Ubiquionine Biosynthesis in an organism or community that the file does not name
Subsystem of 2016_01_11_model (marichards/methanococcus), a genome-scale metabolic model of an organism or community that the file does not name. It holds 3 reactions and 2 genes.

reaction | equation | compartment | EC | gene rule | PMID
chorismate pyruvate-lyase (4-hydroxybenzoate-forming) | Chorismate => Pyruvate + 4-Hydroxybenzoate | cytosol | 4.1.3.40 | mmp0543 | -
ATP:riboflavin 5'-phosphotransferase | Riboflavin + ATP => ADP + FMN | cytosol | 2.7.1.26 | - | -
rxn03397[c0] | S-Adenosyl-L-methionine + 2-Octaprenyl-6-methoxy-1,4-benzoquinone => H+ + S-Adenosyl-homocysteine + 2-Octaprenyl-3-methyl-6-methoxy-1,4-benzoquinone | cytosol | 2.1.1.- | mmp0497 | -